SRR9275562.asm1 (Gibbons-Lab/2021_microbiome_course_data): NAD Metabolism
Organism: an organism or community that the file does not name
3 reactions and 2 genes.
The model file names no subsystems; reactions are grouped by the subsystem or pathway that their identifiers have in BiGG, VMH, KEGG or MetaCyc, so a group may be only a fragment of its pathway.

reaction | equation | compartment | EC | gene rule | PMID
DNADDP: Deamino-NAD+ nucleotidohydrolase | Deamino-NAD+ + H2O -> AMP + 2 H+ + Nicotinate D-ribonucleotide | cytosol | 3.6.1.22, 3.6.1.9 | k141_44_23 | -
NADS2: Nicotinate-mononucleotide adenylyltransferase | ATP + Deamino-NAD+ + L-Glutamine + H2O -> AMP + L-Glutamate + H+ + Nicotinamide adenine dinucleotide + Diphosphate | cytosol | 6.3.5.1 | k141_67_135 | -
NMNS: NMN synthetase | H+ + Nicotinamide + 5-Phospho-alpha-D-ribose 1-diphosphate -> NMN + Diphosphate | cytosol | 2.4.2.12 | - | -